# Pyrimidine metabolism - Rhodococcoides fascians PBTS 2
KEGG pathway rhs00240
Organism: Rhodococcoides fascians PBTS 2 (Prokaryotes > Bacteria > Actinomycetota > Rhodococcoides)
Projected from a reference pathway through KEGG orthologs, so not all of it need apply to this organism.
Class: Metabolism > Nucleotide metabolism

Pyrimidine deoxyribonucleotide biosynthesis, UDP => dTTP (module M00938, complete in this genome)
1. UDP => dUDP. dUDP + Thioredoxin disulfide + H2O <=> Thioredoxin + UDP (R02018, EC 1.17.4.1). Catalysed by ribonucleoside-diphosphate reductase alpha chain: nrdE2 (A3Q41_03488); ribonucleoside-diphosphate reductase beta chain: nrdF2 (A3Q41_03490).
2. dUDP <=> dUTP. ATP + dUDP <=> ADP + dUTP (R02331, EC 2.7.4.6). Catalysed by nucleoside-diphosphate kinase: ndkA (A3Q41_04508).
3. dUTP => dUMP. dUTP + H2O <=> dUMP + Diphosphate (R02100, EC 3.6.1.23). Catalysed by dUTP diphosphatase: dut (A3Q41_03795).
4. dUMP => dTMP. dUMP + 5,10-Methylenetetrahydrofolate <=> Dihydrofolate + dTMP (R02101, EC 2.1.1.45). Catalysed by thymidylate synthase: thyA (A3Q41_02719). Alternatively: 5,10-Methylenetetrahydrofolate + dUMP + NADPH + H+ <=> Tetrahydrofolate + dTMP + NADP+ (R06613, EC 2.1.1.148). Catalysed by thymidylate synthase (FAD): thyX (A3Q41_03720).
5. dTMP => dTDP. ATP + dTMP <=> ADP + dTDP (R02094, EC 2.7.4.9). Catalysed by dTMP kinase: tmk (A3Q41_03376).
6. dTDP <=> dTTP. ATP + dTDP <=> ADP + dTTP (R02093, EC 2.7.4.6). Catalysed by nucleoside-diphosphate kinase: ndkA.

Pyrimidine ribonucleotide biosynthesis, UMP => UDP/UTP,CDP/CTP (module M00052, complete in this genome)
1. UMP <=> UDP. ATP + UMP <=> ADP + UDP (R00158, EC 2.7.4.22). Catalysed by uridylate kinase: pyrH (A3Q41_03609).
2. UDP <=> UTP. ATP + UDP <=> ADP + UTP (R00156, EC 2.7.4.6). Catalysed by nucleoside-diphosphate kinase: ndkA.
3. UTP => CTP. ATP + UTP + Ammonia <=> ADP + Orthophosphate + CTP (R00571, EC 6.3.4.2). Catalysed by CTP synthase: pyrG (A3Q41_04147). Alternatively: ATP + UTP + L-Glutamine + H2O <=> ADP + Orthophosphate + CTP + L-Glutamate (R00573, EC 6.3.4.2). Catalysed by CTP synthase: pyrG.
4. CTP <=> CDP. ATP + CDP <=> ADP + CTP (R00570, EC 2.7.4.6). Catalysed by nucleoside-diphosphate kinase: ndkA.

Deoxyribonucleotide biosynthesis, ADP/GDP/CDP/UDP => dATP/dGTP/dCTP/dUTP (module M00053, complete in this genome)
1. ADP => dADP. dADP + Thioredoxin disulfide + H2O <=> Thioredoxin + ADP (R02017, EC 1.17.4.1). Catalysed by ribonucleoside-diphosphate reductase alpha chain: nrdE2; ribonucleoside-diphosphate reductase beta chain: nrdF2.
2. dADP => dATP. ATP + dADP <=> ADP + dATP (R01137, EC 2.7.4.6). Catalysed by nucleoside-diphosphate kinase: ndkA.
3. New starting compound: GDP => dGDP. dGDP + Thioredoxin disulfide + H2O <=> GDP + Thioredoxin (R02019, EC 1.17.4.1). Catalysed by ribonucleoside-diphosphate reductase alpha chain: nrdE2; ribonucleoside-diphosphate reductase beta chain: nrdF2.
4. dGDP => dGTP. ATP + dGDP <=> ADP + dGTP (R01857, EC 2.7.4.6). Catalysed by nucleoside-diphosphate kinase: ndkA.
5. New starting compound: CDP => dCDP. dCDP + Thioredoxin disulfide + H2O <=> Thioredoxin + CDP (R02024, EC 1.17.4.1). Catalysed by ribonucleoside-diphosphate reductase alpha chain: nrdE2; ribonucleoside-diphosphate reductase beta chain: nrdF2.
6. dCDP <=> dCTP. ATP + dCDP <=> ADP + dCTP (R02326, EC 2.7.4.6). Catalysed by nucleoside-diphosphate kinase: ndkA.
7. New starting compound: UDP => dUDP. Reaction R02018 (nrdE2, nrdF2), as in step 1 of module M00938.
8. dUDP <=> dUTP. Reaction R02331 (ndkA), as in step 2 of module M00938.

De novo pyrimidine biosynthesis, glutamine (+ PRPP) => UMP (module M00051, partly present)
1. L-Glutamine => Carbamoyl phosphate. 2 ATP + L-Glutamine + HCO3- + H2O <=> 2 ADP + Orthophosphate + L-Glutamate + Carbamoyl phosphate (R00575, EC 6.3.5.5). Catalysed by carbamoyl-phosphate synthase large subunit: carB (A3Q41_03894); carbamoyl-phosphate synthase small subunit: carA (A3Q41_03893).
2. Carbamoyl phosphate => N-Carbamoyl-L-aspartate. Carbamoyl phosphate + L-Aspartate <=> Orthophosphate + N-Carbamoyl-L-aspartate (R01397, EC 2.1.3.2). Catalysed by aspartate carbamoyltransferase catalytic subunit: pyrB (A3Q41_03890).
3. N-Carbamoyl-L-aspartate <=> (S)-Dihydroorotate. (S)-Dihydroorotate + H2O <=> N-Carbamoyl-L-aspartate (R01993, EC 3.5.2.3). Catalysed by dihydroorotase: pyrC (A3Q41_03891).
4. (S)-Dihydroorotate <=> Orotate. (S)-Dihydroorotate + Quinone <=> Orotate + Hydroquinone (R01868, EC 1.3.5.2). Catalysed by dihydroorotate dehydrogenase: pyrD (A3Q41_03974).
5. Orotate + 5-Phospho-alpha-D-ribose 1-diphosphate <=> Orotidine 5'-phosphate. Orotidine 5'-phosphate + Diphosphate <=> Orotate + 5-Phospho-alpha-D-ribose 1-diphosphate (R01870, EC 2.4.2.10). Catalysed by orotate phosphoribosyltransferase: pyrE (A3Q41_00798).
6. Orotidine 5'-phosphate => UMP. Orotidine 5'-phosphate <=> UMP + CO2 (R00965, EC 4.1.1.23). Catalysed by orotidine-5'-phosphate decarboxylase: pyrF (A3Q41_03895).

Pyrimidine degradation, uracil => beta-alanine, thymine => 3-aminoisobutanoate (module M00046, partly present)
1. Uracil <=> 5,6-Dihydrouracil. Reaction R00978 or R00977. No gene is listed for this step.
2. 5,6-Dihydrouracil <=> 3-Ureidopropionate. 5,6-Dihydrouracil + H2O <=> 3-Ureidopropionate (R02269, EC 3.5.2.2). Catalysed by dihydropyrimidinase: A3Q41_00104.
3. 3-Ureidopropionate => beta-Alanine. 3-Ureidopropionate + H2O <=> beta-Alanine + CO2 + Ammonia (R00905, EC 3.5.1.6). Catalysed by beta-ureidopropionase: A3Q41_00105; beta-ureidopropionase / N-carbamoyl-L-amino-acid hydrolase: A3Q41_04740.
4. New starting compound: Thymine <=> (R)-5,6-Dihydrothymine. Reaction R01415 or R11026. No gene is listed for this step.
5. (R)-5,6-Dihydrothymine <=> (R)-3-Ureidoisobutyrate. (R)-5,6-Dihydrothymine + H2O <=> (R)-3-Ureidoisobutyrate (R03055, EC 3.5.2.2). Catalysed by dihydropyrimidinase: A3Q41_00104.
6. (R)-3-Ureidoisobutyrate => (R)-3-Amino-2-methylpropanoate. (R)-3-Ureidoisobutyrate + H2O <=> (R)-3-Amino-2-methylpropanoate + CO2 + Ammonia (R04666, EC 3.5.1.6). Catalysed by beta-ureidopropionase: A3Q41_00105; beta-ureidopropionase / N-carbamoyl-L-amino-acid hydrolase: A3Q41_04740.

Further reactions
  Uracil => UMP. UMP + Diphosphate <=> Uracil + 5-Phospho-alpha-D-ribose 1-diphosphate (R00966, EC 2.4.2.9). Catalysed by uracil phosphoribosyltransferase: upp_1 (A3Q41_03298), upp_2 (A3Q41_04761); pyrimidine operon attenuation protein / uracil phosphoribosyltransferase: pyrR (A3Q41_03889).
  UMP => Uridine. UMP + H2O <=> Uridine + Orthophosphate (R00963, EC 3.1.3.5). Catalysed by 5'-nucleotidase: nagD_1 (A3Q41_00754); 5'/3'-nucleotidase: surE (A3Q41_00918).
  Barbiturate <=> 3-Oxo-3-ureidopropanoate. Barbiturate + H2O <=> 3-Oxo-3-ureidopropanoate (R02139, EC 3.5.2.1). Catalysed by barbiturase: bar (A3Q41_04764).
  3-Oxo-3-ureidopropanoate => Urea + Malonate. 3-Oxo-3-ureidopropanoate + H2O <=> Malonate + Urea (R07629, EC 3.5.1.95). Catalysed by ureidomalonase: aam_3 (A3Q41_04765).
  5-Methylbarbiturate <=> 3-Oxo-3-ureidoisobutyrate. 5-Methylbarbiturate + H2O <=> 3-Oxo-3-ureidoisobutyrate (R10777, EC 3.5.2.1). Catalysed by barbiturase: bar.
  3-Oxo-3-ureidoisobutyrate => Urea + Methylmalonate. 3-Oxo-3-ureidoisobutyrate + H2O <=> Methylmalonate + Urea (R10778, EC 3.5.1.95). Catalysed by ureidomalonase: aam_3.
  dUMP => dUDP. ATP + dUMP <=> ADP + dUDP (R02098, EC 2.7.4.9). Catalysed by dTMP kinase: tmk.
  dUMP => Deoxyuridine. dUMP + H2O <=> Deoxyuridine + Orthophosphate (R02102, EC 3.1.3.5). Catalysed by 5'-nucleotidase: nagD_1; 5'/3'-nucleotidase: surE.
  Deoxyuridine <=> Uracil. Deoxyuridine + Orthophosphate <=> Uracil + 2-Deoxy-D-ribose 1-phosphate (R02484, EC 2.4.2.4). Catalysed by thymidine phosphorylase: deoA (A3Q41_03285).
  dTMP => Thymidine. dTMP + H2O <=> Thymidine + Orthophosphate (R01569, EC 3.1.3.5). Catalysed by 5'-nucleotidase: nagD_1; 5'/3'-nucleotidase: surE.
  Thymidine <=> Thymine + 2-Deoxy-D-ribose 1-phosphate. Thymidine + Orthophosphate <=> Thymine + 2-Deoxy-D-ribose 1-phosphate (R01570, EC 2.4.2.4). Catalysed by thymidine phosphorylase: deoA.
  dTTP => dTMP. dTTP + H2O <=> dTMP + Diphosphate (R11323, EC 3.6.1.9, 3.6.1.-). Catalysed by nucleoside triphosphate diphosphatase: mazG (A3Q41_02847); nucleoside triphosphate pyrophosphatase: A3Q41_03348.
  UTP => UMP. UTP + H2O <=> UMP + Diphosphate (R00662, EC 3.6.1.9, 3.6.1.-). Catalysed by nucleoside triphosphate diphosphatase: mazG; nucleoside triphosphate pyrophosphatase: A3Q41_03348.
  CTP => CMP. CTP + H2O <=> CMP + Diphosphate (R00515, EC 3.6.1.9, 3.6.1.-). Catalysed by nucleoside triphosphate diphosphatase: mazG; nucleoside triphosphate pyrophosphatase: A3Q41_03348.
  Cytosine => Uracil. Cytosine + H2O <=> Uracil + Ammonia (R00974, EC 3.5.4.1). Catalysed by cytosine/creatinine deaminase: tadA_2 (A3Q41_04781).
  CMP => Cytidine. CMP + H2O <=> Cytidine + Orthophosphate (R00511, EC 3.1.3.5). Catalysed by 5'-nucleotidase: nagD_1; 5'/3'-nucleotidase: surE.
  CMP <=> CDP. ATP + CMP <=> ADP + CDP (R00512, EC 2.7.4.25). Catalysed by CMP/dCMP kinase: cmk (A3Q41_04140).
  dCMP => Deoxycytidine. dCMP + H2O <=> Deoxycytidine + Orthophosphate (R01664, EC 3.1.3.5). Catalysed by 5'-nucleotidase: nagD_1; 5'/3'-nucleotidase: surE.
  dCMP <=> dCDP. ATP + dCMP <=> ADP + dCDP (R01665, EC 2.7.4.25). Catalysed by CMP/dCMP kinase: cmk.
  2'-Deoxy-5-hydroxymethylcytidine-5'-diphosphate => 2'-Deoxy-5-hydroxymethylcytidine-5'-triphosphate. 2'-Deoxy-5-hydroxymethylcytidine-5'-diphosphate + ATP <=> 2'-Deoxy-5-hydroxymethylcytidine-5'-triphosphate + ADP (R00139, EC 2.7.4.6). Catalysed by nucleoside-diphosphate kinase: ndkA.
  Deoxycytidine => Deoxyuridine. Deoxycytidine + H2O <=> Deoxyuridine + Ammonia (R02485, EC 3.5.4.5). Catalysed by cytidine deaminase: cdd (A3Q41_03284).
  dCTP => dUTP. dCTP + H2O <=> dUTP + Ammonia (R02325, EC 3.5.4.13). Catalysed by dCTP deaminase: dcd (A3Q41_02003).
  Cytidine => Uridine. Cytidine + H2O <=> Uridine + Ammonia (R01878, EC 3.5.4.5). Catalysed by cytidine deaminase: cdd.
  5-Methylcytosine => Thymine. 5-Methylcytosine + H2O <=> Thymine + Ammonia (R01411, EC 3.5.4.1). Catalysed by cytosine/creatinine deaminase: tadA_2.
  3'-UMP => Uridine. 3'-UMP + H2O <=> Uridine + Orthophosphate (R01877, EC 3.1.3.6). Catalysed by 5'/3'-nucleotidase: surE.
  3'-CMP => Cytidine. 3'-CMP + H2O <=> Cytidine + Orthophosphate (R02370, EC 3.1.3.6). Catalysed by 5'/3'-nucleotidase: surE.

Compounds on the reference map, across all species
UDP; DNA; RNA; CMP; CTP; L-Glutamine; UTP; Urea; beta-Alanine; UMP; Uracil; CDP; 5-Phospho-alpha-D-ribose 1-diphosphate; Carbamoyl phosphate; Thymine; Thymidine; 3-Oxopropanoate; dCMP; Orotate; Uridine; (S)-Dihydroorotate; dTDP; dTMP; dUMP; Cytosine; Malonate; 5,6-Dihydrouracil; N-Carbamoyl-L-aspartate; dCTP; dTTP; dUTP; Cytidine; Deoxyuridine; 2-Deoxy-D-ribose 1-phosphate; dCDP; Barbiturate; Deoxycytidine; 3',5'-Cyclic CMP; 3-Hydroxypropanoate; Orotidine 5'-phosphate; Pseudouridine 5'-phosphate; (R)-3-Amino-2-methylpropanoate; dUDP; 3'-UMP; Carbamate; Pseudouridine; Methylmalonate; 2',3'-Cyclic CMP; 2',3'-Cyclic UMP; 5-Methylcytosine; 3-Ureidopropionate; 5-Hydroxymethyldeoxycytidylate; 5-Methylbarbiturate; 3'-CMP; P1,P4-Bis(5'-uridyl) tetraphosphate; 2'-Deoxy-5-hydroxymethylcytidine-5'-diphosphate; 2'-Deoxy-5-hydroxymethylcytidine-5'-triphosphate; 3-Oxo-3-ureidopropanoate; (Z)-3-Ureidoacrylate peracid; (Z)-3-Peroxyaminoacrylate; Aminoacrylate; Ureidoacrylate; 3-Oxo-3-ureidoisobutyrate; (R)-5,6-Dihydrothymine; (R)-3-Ureidoisobutyrate; 3',5'-Cyclic UMP

Modules complete in this genome
  Pyrimidine ribonucleotide biosynthesis, UMP => UDP/UTP,CDP/CTP (M00052)
  Deoxyribonucleotide biosynthesis, ADP/GDP/CDP/UDP => dATP/dGTP/dCTP/dUTP (M00053)
  Pyrimidine deoxyribonucleotide biosynthesis, UDP => dTTP (M00938)

Related pathways
  Pentose phosphate pathway; Arginine biosynthesis; Alanine, aspartate and glutamate metabolism; Valine, leucine and isoleucine degradation; beta-Alanine metabolism
